Isoquinoline alkaloid biosynthesis in Streptococcus suis D12
Subsystem of Path2Models BMID000000142196, a genome-scale metabolic model of Streptococcus suis D12. It holds 2 reactions and 1 gene.
The model assigns no subsystems; reactions are grouped by the KEGG pathway of their KEGG reaction, so a group may be only a fragment of its pathway. Arrows are two-way because the pipeline did not curate directions.

1. L-tyrosine:2-oxoglutarate aminotransferase, EC 2.6.1.1, 2.6.1.5, 2.6.1.57, 2.6.1.9
   2-oxoglutarate + L-tyrosine zwitterion <-> 3-(4-hydroxyphenyl)pyruvate + L-glutamate  (intracellular)
   Genes: SSUD12_0967

2. L-Tyrosine:oxygen oxidoreductase (deaminating), EC 1.4.3.2
   H(+) + H2O + dioxygen + L-tyrosine zwitterion <-> H(+) + NH4(+) + 3-(4-hydroxyphenyl)pyruvate + hydrogen peroxide  (intracellular)
   Genes: SSUD12_0967